ROS detoxification in Acinetobacter baumannii 48055
Subsystem of AGORA2 Acinetobacter baumannii 48055, a genome-scale metabolic model of Acinetobacter baumannii 48055, version 2.01. It holds 3 reactions and 9 genes.

reaction | equation | compartment | EC | gene rule | PMID
Superoxide Dismutase | 2 H+ + 2 superoxide => Hydrogen peroxide + O2 | cytosol | 1.15.1.1 | H670_RS0103570 or H670_RS0107110 | -
hydrogen peroxide reductase (thioredoxin) | Hydrogen peroxide + Reduced thioredoxin => 2 H2O + Oxidized thioredoxin | cytosol | 1.11.1.7 | H670_RS0119755 or H670_RS0116910 | -
Hydrogen-Peroxide:Hydrogen-Peroxide Oxidoreductase Ec:1.11.1.6 | 2 Hydrogen peroxide => 2 H2O + O2 | cytosol | 1.11.1.6 | H670_RS0104675 or H670_RS0110460 or H670_RS0110800 or H670_RS0112555 or H670_RS0118405 | -